Butanoate metabolism in Saccharomyces cerevisiae S288C
Subsystem of Model Exported from COBRA Toolbox (hongzhonglu/yeast_GEM_multi_omics_analysis), a genome-scale metabolic model of Saccharomyces cerevisiae S288C. It holds 6 reactions and 5 genes.

1. (R,R)-butanediol dehydrogenase (r_0003)
   (R,R)-2,3-butanediol + NAD <-> (R)-acetoin + H+ + NADH  (cytoplasm)
   Genes: BDH1 [YAL060W]

2. acetaldehyde condensation (r_0095)
   2 acetaldehyde -> (R)-acetoin  (cytoplasm)
   Genes: PDC6 [YGR087C] or PDC1 [YLR044C] or PDC5 [YLR134W]

3. (R)-Acetoin:NAD+ oxidoreductase (r_4153)
   H+ + NADH + diacetyl -> (R)-acetoin + NAD  (cytoplasm)
   Genes: BDH2 [YAL061W]
   Note: added after new annotation (PR #142) | rxnDirection curated (PR #227)

4. Probable diacetyl reductase [(R)-acetoin forming] 2 (EC 1.1.1.303) (r_4154)
   NAD + (R)-acetoin <-> H+ + diacetyl + NADH  (cytoplasm)
   Genes: BDH2 [YAL061W]
   Note: added after new annotation (PR #142)

5. Acetoacetate:CoA ligase (AMP-forming) (r_4396)
   ATP + CoA + acetoacetate -> acetoacetyl-CoA + AMP + diphosphate  (cytoplasm)

6. meso-2,3-butanediol dehydrogenase (r_4763)
   NAD + meso-2,3-butanediol <-> H+ + NADH + acetoin  (cytoplasm)
   Genes: BDH2 [YAL061W] or BDH1 [YAL060W]
   Note: New rxns from databases curation (PR #304)